# 2-Oxocarboxylic acid metabolism - Corynebacterium ulcerans 131002
KEGG pathway cuj01210
Organism: Corynebacterium ulcerans 131002 (Prokaryotes > Bacteria > Actinomycetota > Corynebacterium)
Projected from a reference pathway through KEGG orthologs, so not all of it need apply to this organism.
Class: Pathway map

2-Oxocarboxylic acids, also called 2-oxo acids and alpha-keto acids, are the most elementary set of metabolites that includes pyruvate (2-oxopropanoate), 2-oxobutanoate, oxaloacetate (2-oxosuccinate) and 2-oxoglutarate. This diagram illustrates the architecture of chain extension and modification reaction modules for 2-oxocarboxylic acids. The chain extension module RM001 is a tricarboxylic pathway where acetyl-CoA derived carbon is used to extend the chain length by one. The chain modification modules RM002 (including RM032) and RM033, together with a reductive amination step (RC00006 or RC00036), generate basic and branched-chain amino acids, respectively. The modification module RM030 is used in the biosynthesis of glucosinolates, a class of plant secondary metabolites, for conversion to oxime followed by addition of thio-glucose moiety. Furthermore, the chain extension from 2-oxoadipate to 2-oxosuberate is followed by coenzyme B biosynthesis in methonogenic archaea.

Valine/isoleucine biosynthesis, pyruvate => valine / 2-oxobutanoate => isoleucine (module M00019, complete in this genome):
Step 1: Pyruvate => (S)-2-Acetolactate. (S)-2-Acetolactate + CO2 <=> 2 Pyruvate (R00226, EC 2.2.1.6). Catalysed by acetolactate synthase I/II/III large subunit: ilvB (CUL131002_0959); acetolactate synthase I/III small subunit: ilvN (CUL131002_0960).
Step 2: (S)-2-Acetolactate <=> 3-Hydroxy-3-methyl-2-oxobutanoic acid (R05071, EC 1.1.1.86). Catalysed by ketol-acid reductoisomerase: ilvC (CUL131002_0961).
Step 3: 3-Hydroxy-3-methyl-2-oxobutanoic acid => (R)-2,3-Dihydroxy-3-methylbutanoate. (R)-2,3-Dihydroxy-3-methylbutanoate + NADP+ <=> 3-Hydroxy-3-methyl-2-oxobutanoic acid + NADPH + H+ (R04440, EC 1.1.1.86). Catalysed by ketol-acid reductoisomerase: ilvC.
- Alternative to steps 2-3: (S)-2-Acetolactate => (R)-2,3-Dihydroxy-3-methylbutanoate. (R)-2,3-Dihydroxy-3-methylbutanoate + NADP+ <=> (S)-2-Acetolactate + NADPH + H+ (R04439, EC 1.1.1.86). Catalysed by ketol-acid reductoisomerase: ilvC.
Step 4: (R)-2,3-Dihydroxy-3-methylbutanoate => 3-Methyl-2-oxobutanoic acid. (R)-2,3-Dihydroxy-3-methylbutanoate <=> 3-Methyl-2-oxobutanoic acid + H2O (R04441, EC 4.2.1.9). Catalysed by dihydroxy-acid dehydratase: ilvD (CUL131002_0956c).
Step 5: 3-Methyl-2-oxobutanoic acid <=> L-Valine. L-Valine + 2-Oxoglutarate <=> 3-Methyl-2-oxobutanoic acid + L-Glutamate (R01214, EC 2.6.1.42). Catalysed by branched-chain amino acid aminotransferase: ilvE (CUL131002_1545c).
Step 6: New starting compound: 2-Oxobutanoate => (S)-2-Aceto-2-hydroxybutanoate. Pyruvate + 2-Oxobutanoate <=> (S)-2-Aceto-2-hydroxybutanoate + CO2 (R08648, EC 2.2.1.6). Catalysed by acetolactate synthase I/II/III large subunit: ilvB; acetolactate synthase I/III small subunit: ilvN.
Step 7: (S)-2-Aceto-2-hydroxybutanoate <=> (R)-3-Hydroxy-3-methyl-2-oxopentanoate (R05069, EC 1.1.1.86). Catalysed by ketol-acid reductoisomerase: ilvC.
Step 8: (R)-3-Hydroxy-3-methyl-2-oxopentanoate => (R)-2,3-Dihydroxy-3-methylpentanoate. (R)-2,3-Dihydroxy-3-methylpentanoate + NADP+ <=> (R)-3-Hydroxy-3-methyl-2-oxopentanoate + NADPH + H+ (R05068, EC 1.1.1.86). Catalysed by ketol-acid reductoisomerase: ilvC.
Step 9: (R)-2,3-Dihydroxy-3-methylpentanoate => (S)-3-Methyl-2-oxopentanoic acid. (R)-2,3-Dihydroxy-3-methylpentanoate <=> (S)-3-Methyl-2-oxopentanoic acid + H2O (R05070, EC 4.2.1.9). Catalysed by dihydroxy-acid dehydratase: ilvD.
Step 10: (S)-3-Methyl-2-oxopentanoic acid <=> L-Isoleucine. L-Isoleucine + 2-Oxoglutarate <=> (S)-3-Methyl-2-oxopentanoic acid + L-Glutamate (R02199, EC 2.6.1.42). Catalysed by branched-chain amino acid aminotransferase: ilvE.

Citrate cycle, first carbon oxidation, oxaloacetate => 2-oxoglutarate (module M00010, complete in this genome):
Step 1: Oxaloacetate + Acetyl-CoA => Citrate. Citrate + CoA <=> Acetyl-CoA + H2O + Oxaloacetate (R00351, EC 2.3.3.1). Catalysed by citrate synthase: gltA (CUL131002_0661).
Step 2: Citrate => Isocitrate. Citrate <=> cis-Aconitate + H2O (R01325, EC 4.2.1.3). Catalysed by aconitate hydratase: acn (CUL131002_1174). Then: Isocitrate <=> cis-Aconitate + H2O (R01900, EC 4.2.1.3). Catalysed by aconitate hydratase: acn. Alternatively: Citrate <=> Isocitrate (R01324, EC 4.2.1.3). Catalysed by aconitate hydratase: acn.
Step 3: Isocitrate => 2-Oxoglutarate. Isocitrate + NADP+ <=> Oxalosuccinate + NADPH + H+ (R01899, EC 1.1.1.42). Catalysed by isocitrate dehydrogenase: icd (CUL131002_0510c). Then: Oxalosuccinate <=> 2-Oxoglutarate + CO2 (R00268, EC 1.1.1.42). Catalysed by isocitrate dehydrogenase: icd. Alternatively: Isocitrate + NADP+ <=> 2-Oxoglutarate + CO2 + NADPH + H+ (R00267, EC 1.1.1.42). Catalysed by isocitrate dehydrogenase: icd.

Ornithine biosynthesis, glutamate => ornithine (module M00028, complete in this genome):
Step 1: L-Glutamate => N-Acetyl-L-glutamate. Acetyl-CoA + L-Glutamate <=> CoA + N-Acetyl-L-glutamate (R00259, EC 2.3.1.1). Catalysed by glutamate N-acetyltransferase / amino-acid N-acetyltransferase: argJ (CUL131002_1040); N-acetylglutamate synthase: CUL131002_1936.
Step 2: N-Acetyl-L-glutamate => N-Acetyl-L-glutamate 5-phosphate. ATP + N-Acetyl-L-glutamate <=> ADP + N-Acetyl-L-glutamate 5-phosphate (R02649, EC 2.7.2.8). Catalysed by acetylglutamate kinase: argB (CUL131002_1041).
Step 3: N-Acetyl-L-glutamate 5-phosphate => N-Acetyl-L-glutamate 5-semialdehyde. N-Acetyl-L-glutamate 5-semialdehyde + Orthophosphate + NADP+ <=> N-Acetyl-L-glutamate 5-phosphate + NADPH + H+ (R03443, EC 1.2.1.38). Catalysed by N-acetyl-gamma-glutamyl-phosphate reductase: argC (CUL131002_1039).
Step 4: N-Acetyl-L-glutamate 5-semialdehyde => N-Acetylornithine. N-Acetylornithine + 2-Oxoglutarate <=> N-Acetyl-L-glutamate 5-semialdehyde + L-Glutamate (R02283, EC 2.6.1.11). Catalysed by acetylornithine/N-succinyldiaminopimelate aminotransferase: argD (CUL131002_1042).
Step 5: N-Acetylornithine => L-Ornithine. N-Acetylornithine + L-Glutamate <=> L-Ornithine + N-Acetyl-L-glutamate (R02282, EC 2.3.1.35). Catalysed by glutamate N-acetyltransferase / amino-acid N-acetyltransferase: argJ.

Leucine biosynthesis, 2-oxoisovalerate => 2-oxoisocaproate (module M00432, complete in this genome):
Step 1: 3-Methyl-2-oxobutanoic acid + Acetyl-CoA => alpha-Isopropylmalate. alpha-Isopropylmalate + CoA <=> Acetyl-CoA + 3-Methyl-2-oxobutanoic acid + H2O (R01213, EC 2.3.3.13). Catalysed by 2-isopropylmalate synthase: leuA (CUL131002_0209c).
Step 2: alpha-Isopropylmalate => (2R,3S)-3-Isopropylmalate. alpha-Isopropylmalate <=> 2-Isopropylmaleate + H2O (R03968, EC 4.2.1.33). Catalysed by 3-isopropylmalate/(R)-2-methylmalate dehydratase large subunit: leuC (CUL131002_0995); 3-isopropylmalate/(R)-2-methylmalate dehydratase small subunit: leuD (CUL131002_0996). Then: (2R,3S)-3-Isopropylmalate <=> 2-Isopropylmaleate + H2O (R04001, EC 4.2.1.33). Catalysed by 3-isopropylmalate/(R)-2-methylmalate dehydratase large subunit: leuC; 3-isopropylmalate/(R)-2-methylmalate dehydratase small subunit: leuD.
Step 3: (2R,3S)-3-Isopropylmalate => 4-Methyl-2-oxopentanoate. (2R,3S)-3-Isopropylmalate + NAD+ <=> (2S)-2-Isopropyl-3-oxosuccinate + NADH + H+ (R04426, EC 1.1.1.85). Catalysed by 3-isopropylmalate dehydrogenase: leuB (CUL131002_0967). Then: 4-Methyl-2-oxopentanoate + CO2 <=> (2S)-2-Isopropyl-3-oxosuccinate (R01652). Non-enzymatic.

Isoleucine biosynthesis, pyruvate => 2-oxobutanoate (module M00535, partly present):
Step 1: Pyruvate => (R)-2-Methylmalate. Reaction R07399. No gene is listed for this step.
Step 2: (R)-2-Methylmalate => 2-Methylmaleate. (R)-2-Methylmalate <=> 2-Methylmaleate + H2O (R03896, EC 4.2.1.35). Catalysed by 3-isopropylmalate/(R)-2-methylmalate dehydratase large subunit: leuC; 3-isopropylmalate/(R)-2-methylmalate dehydratase small subunit: leuD.
Step 3: 2-Methylmaleate => D-erythro-3-Methylmalate. 2-Methylmaleate + H2O <=> D-erythro-3-Methylmalate (R03898, EC 4.2.1.35). Catalysed by 3-isopropylmalate/(R)-2-methylmalate dehydratase large subunit: leuC; 3-isopropylmalate/(R)-2-methylmalate dehydratase small subunit: leuD.
Step 4: D-erythro-3-Methylmalate => 2-Oxobutanoate. 2-Oxobutanoate + CO2 + NADH + H+ <=> D-erythro-3-Methylmalate + NAD+ (R00994, EC 1.1.1.85). Catalysed by 3-isopropylmalate dehydrogenase: leuB.

Further reactions:
- L-Aspartate => 4-Phospho-L-aspartate. ATP + L-Aspartate <=> ADP + 4-Phospho-L-aspartate (R00480, EC 2.7.2.4). Catalysed by aspartate kinase: lysC (CUL131002_0222).
- 4-Phospho-L-aspartate => L-Aspartate 4-semialdehyde. L-Aspartate 4-semialdehyde + Orthophosphate + NADP+ <=> 4-Phospho-L-aspartate + NADPH + H+ (R02291, EC 1.2.1.11). Catalysed by aspartate-semialdehyde dehydrogenase: asd (CUL131002_0224).
- 2-Oxoglutarate <=> L-Glutamate. L-Alanine + 2-Oxoglutarate <=> Pyruvate + L-Glutamate (R00258, EC 2.6.1.2). Catalysed by alanine-synthesizing transaminase: aspC (CUL131002_2040).
- 2-Oxoglutarate => Succinyl-CoA. 2-Oxoglutarate + CoA + NAD+ <=> Succinyl-CoA + CO2 + NADH + H+ (R08549, EC 1.2.1.105). Catalysed by dihydrolipoyl dehydrogenase: lpd (CUL131002_0283); multifunctional 2-oxoglutarate metabolism enzyme: odhA (CUL131002_0863c).
- 2-Oxoadipate => Glutaryl-CoA. 2-Oxoadipate + CoA + NAD+ <=> Glutaryl-CoA + CO2 + NADH + H+ (R01933, EC 1.2.1.-). Catalysed by dihydrolipoyl dehydrogenase: lpd.
- Pyruvate => Acetyl-CoA. Pyruvate + CoA + NAD+ <=> Acetyl-CoA + CO2 + NADH + H+ (R00209, EC 1.2.1.104). Catalysed by pyruvate dehydrogenase E1 component: aceE (CUL131002_1594); dihydrolipoyl dehydrogenase: lpd; pyruvate dehydrogenase E2 component (dihydrolipoyllysine-residue acetyltransferase): aceF (CUL131002_1548).
- (S)-2-Acetolactate => (R)-Acetoin. (S)-2-Acetolactate <=> (R)-Acetoin + CO2 (R02948, EC 4.1.1.5). Catalysed by acetolactate decarboxylase: alsD (CUL131002_0852c).
- 3-Methyl-2-oxobutanoic acid => 2-Methylpropanoyl-CoA. 3-Methyl-2-oxobutanoic acid + CoA + NAD+ <=> 2-Methylpropanoyl-CoA + CO2 + NADH + H+ (R01210, EC 1.2.1.25). Catalysed by dihydrolipoyl dehydrogenase: lpd.
- 2-Oxobutanoate <=> (S)-2-Aminobutanoate. (S)-2-Aminobutanoate + 2-Oxoglutarate <=> 2-Oxobutanoate + L-Glutamate (R10991, EC 2.6.1.42). Catalysed by branched-chain amino acid aminotransferase: ilvE.
- (S)-3-Methyl-2-oxopentanoic acid => (S)-2-Methylbutanoyl-CoA. (S)-3-Methyl-2-oxopentanoic acid + CoA + NAD+ <=> (S)-2-Methylbutanoyl-CoA + CO2 + NADH + H+ (R03171, EC 1.2.1.25). Catalysed by dihydrolipoyl dehydrogenase: lpd.
- alpha-Isopropylmalate => (2R,3S)-3-Isopropylmalate. (2R,3S)-3-Isopropylmalate <=> alpha-Isopropylmalate (R10170, EC 4.2.1.33). Catalysed by 3-isopropylmalate/(R)-2-methylmalate dehydratase large subunit: leuC; 3-isopropylmalate/(R)-2-methylmalate dehydratase small subunit: leuD.
- (2R,3S)-3-Isopropylmalate => 4-Methyl-2-oxopentanoate. (2R,3S)-3-Isopropylmalate + NAD+ <=> 4-Methyl-2-oxopentanoate + CO2 + NADH + H+ (R10052, EC 1.1.1.85). Catalysed by 3-isopropylmalate dehydrogenase: leuB.
- 4-Methyl-2-oxopentanoate <=> L-Leucine. L-Leucine + 2-Oxoglutarate <=> 4-Methyl-2-oxopentanoate + L-Glutamate (R01090, EC 2.6.1.42). Catalysed by branched-chain amino acid aminotransferase: ilvE.
- 4-Methyl-2-oxopentanoate => 3-Methylbutanoyl-CoA. 4-Methyl-2-oxopentanoate + CoA + NAD+ <=> 3-Methylbutanoyl-CoA + CO2 + NADH + H+ (R01651, EC 1.2.1.25). Catalysed by dihydrolipoyl dehydrogenase: lpd.
- 2-(2'-Methylthio)ethylmalic acid <=> 3-(2'-Methylthio)ethylmalic acid (R08620, EC 4.2.1.170). Catalysed by 3-isopropylmalate/(R)-2-methylmalate dehydratase large subunit: leuC.
- Links 2-Oxo-5-methylthiopentanoic acid and Homomethionine. 2-Oxo-5-methylthiopentanoic acid + L-Amino acid <=> Homomethionine + 2-Oxo acid (R08622, EC 2.6.1.-). Catalysed by branched-chain amino acid aminotransferase: ilvE.
- 2-(3'-Methylthio)propylmalic acid <=> 3-(3'-Methylthio)propylmalic acid (R08624, EC 4.2.1.170). Catalysed by 3-isopropylmalate/(R)-2-methylmalate dehydratase large subunit: leuC.
- Links 2-Oxo-6-methylthiohexanoic acid and Dihomomethionine. 2-Oxo-6-methylthiohexanoic acid + L-Amino acid <=> Dihomomethionine + 2-Oxo acid (R08626, EC 2.6.1.-). Catalysed by branched-chain amino acid aminotransferase: ilvE.
- 2-(4'-Methylthio)butylmalic acid <=> 3-(4'-Methylthio)butylmalic acid (R08628, EC 4.2.1.170). Catalysed by 3-isopropylmalate/(R)-2-methylmalate dehydratase large subunit: leuC.
- 2-(5'-Methylthio)pentylmalic acid <=> 3-(5'-Methylthio)pentylmalic acid (R08634, EC 4.2.1.170). Catalysed by 3-isopropylmalate/(R)-2-methylmalate dehydratase large subunit: leuC.
- 2-(6'-Methylthio)hexylmalic acid <=> 3-(6'-Methylthio)hexylmalic acid (R08641, EC 4.2.1.170). Catalysed by 3-isopropylmalate/(R)-2-methylmalate dehydratase large subunit: leuC.
- 2-(7'-Methylthio)heptylmalic acid <=> 3-(7'-Methylthio)heptylmalic acid (R08645, EC 4.2.1.170). Catalysed by 3-isopropylmalate/(R)-2-methylmalate dehydratase large subunit: leuC.

Modules complete in this genome:
- Valine/isoleucine biosynthesis, pyruvate => valine / 2-oxobutanoate => isoleucine (M00019)
- Ornithine biosynthesis, glutamate => ornithine (M00028)
- Citrate cycle, first carbon oxidation, oxaloacetate => 2-oxoglutarate (M00010)
- Citrate cycle, second carbon oxidation, 2-oxoglutarate => oxaloacetate (M00011)
- Leucine biosynthesis, 2-oxoisovalerate => 2-oxoisocaproate (M00432)
- Pyruvate oxidation, pyruvate => acetyl-CoA (M00307)
